A KEGG organism pathway
Organism: Corynebacterium pseudotuberculosis 1002 (Prokaryotes > Bacteria > Actinomycetota > Corynebacterium)
Derived from the reference map by orthology, which does not show that the pathway is active here.

Reactions:
L-Tyrosine <=> 3-(4-Hydroxyphenyl)pyruvate. L-Tyrosine + 2-Oxoglutarate <=> 3-(4-Hydroxyphenyl)pyruvate + L-Glutamate (R00734, EC 2.6.1.9). Catalysed by histidinol-phosphate aminotransferase: CP1002_06280, CP1002_05630, hisC (CP1002_00615).
Prephenate => 3-(4-Hydroxyphenyl)pyruvate. Prephenate + NAD+ <=> 3-(4-Hydroxyphenyl)pyruvate + CO2 + NADH + H+ (R01728, EC 1.3.1.12). Catalysed by prephenate dehydrogenase: CP1002_00685.

Name of this pathway: Novobiocin biosynthesis - Corynebacterium pseudotuberculosis 1002
KEGG pathway cpk00401
Class: Metabolism > Biosynthesis of other secondary metabolites
